One subsystem of Serratia_liquefaciens_S45_bc45_testmultiplegenomes (TheMEMOLab/SalmonMicrobialGenomeAtlas_SMGA), a genome-scale metabolic model of Serratia liquefaciens: 160 reactions and 32 genes (part 2 of 2).

- Glycerol + NAD+ => glycerone + H+ + NADH in the cytosol. Glycerol dehydrogenase (EC 1.1.1.6), encoded by Serratia_liquefaciens_S45_bc45__testmultiplegenomes.RAST.CDS.2653.
- ATP + Glycerol => ADP + Glycerol 3-phosphate + H+ in the cytosol. Glycerol Kinase (EC 2.7.1.30), encoded by Serratia_liquefaciens_S45_bc45__testmultiplegenomes.RAST.CDS.2056.
- CDP-1,2-dianteisopentadecanoylglycerol (12-methyl-tetradecanoyl, anteiso-C15) + Glycerol 3-phosphate => CMP + H+ + Phosphatidylglycerophosphate (12-methyl-tetradecanoyl, anteiso-C15) in the cytosol. anteisopentadecanoyl-CDPdiacylglycerolsn-glycerol-3-phosphate 3-phosphatidyltransferase, encoded by Serratia_liquefaciens_S45_bc45__testmultiplegenomes.RAST.CDS.5335.
- H2O + Phosphatidylglycerophosphate (12-methyl-tetradecanoyl, anteiso-C15) => Phosphatidylglycerol (12-methyl-tetradecanoyl, anteiso-C15) + phosphate in the cytosol. anteisopentadecanoyl-Phosphatidylglycerophosphate phosphohydrolase, encoded by Serratia_liquefaciens_S45_bc45__testmultiplegenomes.RAST.CDS.833 or Serratia_liquefaciens_S45_bc45__testmultiplegenomes.RAST.CDS.4373.
- CDP-1,2-dianteisoheptadecanoylglycerol (14-methyl-hexadecanoyl, anteiso-C17) + Glycerol 3-phosphate => CMP + H+ + Phosphatidylglycerophosphate (14-methyl-hexadecanoyl, anteiso-C17) in the cytosol. anteisoheptadecanoyl-CDPdiacylglycerolsn-glycerol-3-phosphate 3-phosphatidyltransferase, encoded by Serratia_liquefaciens_S45_bc45__testmultiplegenomes.RAST.CDS.5335.
- H2O + Phosphatidylglycerophosphate (14-methyl-hexadecanoyl, anteiso-C17) => Phosphatidylglycerol (14-methyl-hexadecanoyl, anteiso-C17) + phosphate in the cytosol. anteisoheptadecanoyl-Phosphatidylglycerophosphate phosphohydrolase, encoded by Serratia_liquefaciens_S45_bc45__testmultiplegenomes.RAST.CDS.833 or Serratia_liquefaciens_S45_bc45__testmultiplegenomes.RAST.CDS.4373.
- CDP-1,2-diisotetradecanoylglycerol (12-methyl-tridecanoyl, iso-C14) + Glycerol 3-phosphate => CMP + H+ + Phosphatidylglycerophosphate (12-methyltridecanoyl, iso-C14) in the cytosol. isotetradecanoyl-CDPdiacylglycerolsn-glycerol-3-phosphate 3-phosphatidyltransferase, encoded by Serratia_liquefaciens_S45_bc45__testmultiplegenomes.RAST.CDS.5335.
- H2O + Phosphatidylglycerophosphate (12-methyltridecanoyl, iso-C14) => Phosphatidylglycerol (12-methyltridecanoyl, iso-C14) + phosphate in the cytosol. isotetradecanoyl-Phosphatidylglycerophosphate phosphohydrolase, encoded by Serratia_liquefaciens_S45_bc45__testmultiplegenomes.RAST.CDS.833 or Serratia_liquefaciens_S45_bc45__testmultiplegenomes.RAST.CDS.4373.
- CDP-1,2-diisopentadecanoylglycerol (13-methyl-tetradecanoyl, iso-C15) + Glycerol 3-phosphate => CMP + H+ + Phosphatidylglycerophosphate (13-methyltetradecanoyl, iso-C15) in the cytosol. isopentadecanoyl-CDPdiacylglycerolsn-glycerol-3-phosphate 3-phosphatidyltransferase, encoded by Serratia_liquefaciens_S45_bc45__testmultiplegenomes.RAST.CDS.5335.
- H2O + Phosphatidylglycerophosphate (13-methyltetradecanoyl, iso-C15) => Phosphatidylglycerol (13-methyltetradecanoyl, iso-C15) + phosphate in the cytosol. isopentadecanoyl-Phosphatidylglycerophosphate phosphohydrolase, encoded by Serratia_liquefaciens_S45_bc45__testmultiplegenomes.RAST.CDS.833 or Serratia_liquefaciens_S45_bc45__testmultiplegenomes.RAST.CDS.4373.
- CDP-1,2-diisohexadecanoylglycerol (14-methyl-pentadecanoyl, iso-C16) + Glycerol 3-phosphate => CMP + H+ + Phosphatidylglycerophosphate (14-methylpentadecanoyl, iso-C16) in the cytosol. isohexadecanoyl-CDPdiacylglycerolsn-glycerol-3-phosphate 3-phosphatidyltransferase, encoded by Serratia_liquefaciens_S45_bc45__testmultiplegenomes.RAST.CDS.5335.
- H2O + Phosphatidylglycerophosphate (14-methylpentadecanoyl, iso-C16) => Phosphatidylglycerol (14-methylpentadecanoyl, iso-C16) + phosphate in the cytosol. isohexadecanoyl-Phosphatidylglycerophosphate phosphohydrolase, encoded by Serratia_liquefaciens_S45_bc45__testmultiplegenomes.RAST.CDS.833 or Serratia_liquefaciens_S45_bc45__testmultiplegenomes.RAST.CDS.4373.
- CDP-1,2-diisoheptadecanoylglycerol (15-methyl-hexadecanoyl, iso-C17) + Glycerol 3-phosphate => CMP + H+ + Phosphatidylglycerophosphate (15-methyl-hexadecanoyl, iso-C17) in the cytosol. isoheptadecanoyl-CDPdiacylglycerolsn-glycerol-3-phosphate 3-phosphatidyltransferase, encoded by Serratia_liquefaciens_S45_bc45__testmultiplegenomes.RAST.CDS.5335.
- H2O + Phosphatidylglycerophosphate (15-methyl-hexadecanoyl, iso-C17) => Phosphatidylglycerol (15-methyl-hexadecanoyl, iso-C17) + phosphate in the cytosol. isoheptadecanoyl-Phosphatidylglycerophosphate phosphohydrolase, encoded by Serratia_liquefaciens_S45_bc45__testmultiplegenomes.RAST.CDS.833 or Serratia_liquefaciens_S45_bc45__testmultiplegenomes.RAST.CDS.4373.
- CDP-1,2-dioctadecanoylglycerol + L-serine => CMP + H+ + phosphatidylserine (dioctadecanoyl, n-C18:0) in the cytosol. Phosphatidylserine syntase (n-C18:0) (EC 2.7.8.8), encoded by Serratia_liquefaciens_S45_bc45__testmultiplegenomes.RAST.CDS.3065.
- H+ + phosphatidylserine (dioctadecanoyl, n-C18:0) => CO2 + phosphatidylethanolamine (dioctadecanoyl, n-C18:0) in the cytosol. Phosphatidylserine decarboxylase (n-C18:0) (EC 4.1.1.65), encoded by Serratia_liquefaciens_S45_bc45__testmultiplegenomes.RAST.CDS.794 or Serratia_liquefaciens_S45_bc45__testmultiplegenomes.RAST.CDS.1567.
- 1,2-Diacyl-sn-glycerol (dioctadec-11-enoyl, n-C18:1) + ATP => ADP + H+ + 1,2-dioctadec-11-enoyl-sn-glycerol 3-phosphate in the cytosol. diacylglycerol kinase (n-C18:1), encoded by Serratia_liquefaciens_S45_bc45__testmultiplegenomes.RAST.CDS.3896 or Serratia_liquefaciens_S45_bc45__testmultiplegenomes.RAST.CDS.2395.
- sn-Glycero-3-phosphocholine + H2O => Choline + Glycerol 3-phosphate + H+ in the cytosol. Glycerophosphodiester Phosphodiesterase (Glycerophosphocholine) (EC 3.1.4.2, 3.1.4.46), encoded by Serratia_liquefaciens_S45_bc45__testmultiplegenomes.RAST.CDS.955 or Serratia_liquefaciens_S45_bc45__testmultiplegenomes.RAST.CDS.1674 or Serratia_liquefaciens_S45_bc45__testmultiplegenomes.RAST.CDS.1673.
- Glycerophosphoserine + H2O => Glycerol 3-phosphate + H+ + L-serine in the cytosol. Glycerophosphodiester phosphodiesterase (Glycerophosphoserine) (EC 3.1.4.46), encoded by Serratia_liquefaciens_S45_bc45__testmultiplegenomes.RAST.CDS.1673 or Serratia_liquefaciens_S45_bc45__testmultiplegenomes.RAST.CDS.955 or Serratia_liquefaciens_S45_bc45__testmultiplegenomes.RAST.CDS.1674.
- CDP-1,2-dianteisopentadecanoylglycerol (12-methyl-tetradecanoyl, anteiso-C15) + L-serine => CMP + H+ + Phosphatidylserine (12-methyl-tetradecanoyl, anteiso-C15) in the cytosol. anteisopentadecanoyl-CDPdiacylglycerol-serine O-phosphatidyltransferase, encoded by Serratia_liquefaciens_S45_bc45__testmultiplegenomes.RAST.CDS.3065.
- H+ + Phosphatidylserine (12-methyl-tetradecanoyl, anteiso-C15) => CO2 + Phosphatidylethanolamine (12-methyl-tetradecanoyl, anteiso-C15) in the cytosol. anteisopentadecanoyl-phosphatidylserine decarboxylase, encoded by Serratia_liquefaciens_S45_bc45__testmultiplegenomes.RAST.CDS.794 or Serratia_liquefaciens_S45_bc45__testmultiplegenomes.RAST.CDS.1567.
- CDP-1,2-dianteisoheptadecanoylglycerol (14-methyl-hexadecanoyl, anteiso-C17) + L-serine => CMP + H+ + Phosphatidylserine (14-methyl-hexadecanoyl, anteiso-C17) in the cytosol. anteisoheptadecanoyl-CDPdiacylglycerol-serine O-phosphatidyltransferase, encoded by Serratia_liquefaciens_S45_bc45__testmultiplegenomes.RAST.CDS.3065.
- H+ + Phosphatidylserine (14-methyl-hexadecanoyl, anteiso-C17) => CO2 + Phosphatidylethanolamine (14-methyl-hexadecanoyl, anteiso-C17) in the cytosol. anteisoheptadecanoyl-phosphatidylserine decarboxylase, encoded by Serratia_liquefaciens_S45_bc45__testmultiplegenomes.RAST.CDS.1567 or Serratia_liquefaciens_S45_bc45__testmultiplegenomes.RAST.CDS.794.
- CDP-1,2-diisotetradecanoylglycerol (12-methyl-tridecanoyl, iso-C14) + L-serine => CMP + H+ + Phosphatidylserine (12-methyl-tridecanoyl, iso-C14) in the cytosol. isotetradecanoyl-CDPdiacylglycerol-serine O-phosphatidyltransferase, encoded by Serratia_liquefaciens_S45_bc45__testmultiplegenomes.RAST.CDS.3065.
- H+ + Phosphatidylserine (12-methyl-tridecanoyl, iso-C14) => CO2 + Phosphatidylethanolamine (12-methyl-tridecanoyl, iso-C14) in the cytosol. isotetradecanoyl-phosphatidylserine decarboxylase, encoded by Serratia_liquefaciens_S45_bc45__testmultiplegenomes.RAST.CDS.794 or Serratia_liquefaciens_S45_bc45__testmultiplegenomes.RAST.CDS.1567.
- CDP-1,2-diisopentadecanoylglycerol (13-methyl-tetradecanoyl, iso-C15) + L-serine => CMP + H+ + Phosphatidylserine (13-methyl-tetradecanoyl, iso-C15) in the cytosol. isopentadecanoyl-CDPdiacylglycerol-serine O-phosphatidyltransferase, encoded by Serratia_liquefaciens_S45_bc45__testmultiplegenomes.RAST.CDS.3065.
- H+ + Phosphatidylserine (13-methyl-tetradecanoyl, iso-C15) => CO2 + Phosphatidylethanolamine (13-methyl-tetradecanoyl, iso-C15) in the cytosol. isopentadecanoyl-phosphatidylserine decarboxylase, encoded by Serratia_liquefaciens_S45_bc45__testmultiplegenomes.RAST.CDS.794 or Serratia_liquefaciens_S45_bc45__testmultiplegenomes.RAST.CDS.1567.
- CDP-1,2-diisohexadecanoylglycerol (14-methyl-pentadecanoyl, iso-C16) + L-serine => CMP + H+ + Phosphatidylserine (14-methyl-pentadecanoyl, iso-C16) in the cytosol. isohexadecanoyl-CDPdiacylglycerol-serine O-phosphatidyltransferase, encoded by Serratia_liquefaciens_S45_bc45__testmultiplegenomes.RAST.CDS.3065.
- H+ + Phosphatidylserine (14-methyl-pentadecanoyl, iso-C16) => CO2 + Phosphatidylethanolamine (14-methyl-pentadecanoyl, iso-C16) in the cytosol. isohexadecanoyl-phosphatidylserine decarboxylase, encoded by Serratia_liquefaciens_S45_bc45__testmultiplegenomes.RAST.CDS.1567 or Serratia_liquefaciens_S45_bc45__testmultiplegenomes.RAST.CDS.794.
- CDP-1,2-diisoheptadecanoylglycerol (15-methyl-hexadecanoyl, iso-C17) + L-serine => CMP + H+ + Phosphatidylserine (15-methyl-hexadecanoyl, iso-C17) in the cytosol. isoheptadecanoyl-CDPdiacylglycerol-serine O-phosphatidyltransferase, encoded by Serratia_liquefaciens_S45_bc45__testmultiplegenomes.RAST.CDS.3065.
- H+ + Phosphatidylserine (15-methyl-hexadecanoyl, iso-C17) => CO2 + Phosphatidylethanolamine (15-methyl-hexadecanoyl, iso-C17) in the cytosol. isoheptadecanoyl-phosphatidylserine decarboxylase, encoded by Serratia_liquefaciens_S45_bc45__testmultiplegenomes.RAST.CDS.1567 or Serratia_liquefaciens_S45_bc45__testmultiplegenomes.RAST.CDS.794.
- 1,2-Dianteisoheptadecanoyl-sn-glycerol + ATP => ADP + H+ + 1,2-dianteisoheptadecanoyl-sn-glycerol 3-phosphate (14-methyl-hexadecanoyl, anteiso-C17) in the cytosol. anteisoheptadecanoyl-Diacylglycerol kinase, encoded by Serratia_liquefaciens_S45_bc45__testmultiplegenomes.RAST.CDS.2395 or Serratia_liquefaciens_S45_bc45__testmultiplegenomes.RAST.CDS.3896.
- CTP + H+ + 1,2-dianteisoheptadecanoyl-sn-glycerol 3-phosphate (14-methyl-hexadecanoyl, anteiso-C17) => CDP-1,2-dianteisoheptadecanoylglycerol (14-methyl-hexadecanoyl, anteiso-C17) + Diphosphate in the cytosol. anteisoheptadecanoyl-phosphatidate cytidylyltransferase, encoded by Serratia_liquefaciens_S45_bc45__testmultiplegenomes.RAST.CDS.3027.
- 1,2-Dianteisopentadecanoyl-sn-glycerol + ATP => ADP + H+ + 1,2-dianteisopentadecanoyl-sn-glycerol 3-phosphate (12-methyl-tetradecanoyl, anteiso-C15) in the cytosol. anteisopentadecanoyl-Diacylglycerol kinase, encoded by Serratia_liquefaciens_S45_bc45__testmultiplegenomes.RAST.CDS.2395 or Serratia_liquefaciens_S45_bc45__testmultiplegenomes.RAST.CDS.3896.
- CTP + H+ + 1,2-dianteisopentadecanoyl-sn-glycerol 3-phosphate (12-methyl-tetradecanoyl, anteiso-C15) => CDP-1,2-dianteisopentadecanoylglycerol (12-methyl-tetradecanoyl, anteiso-C15) + Diphosphate in the cytosol. anteisopentadecanoyl-phosphatidate cytidylyltransferase, encoded by Serratia_liquefaciens_S45_bc45__testmultiplegenomes.RAST.CDS.3027.
- 1,2-Diisoheptadecanoyl-sn-glycerol + ATP => ADP + H+ + 1,2-diisoheptadecanoyl-sn-glycerol 3-phosphate (15-methyl-hexadecanoyl, iso-C17) in the cytosol. isoheptadecanoyl-Diacylglycerol kinase, encoded by Serratia_liquefaciens_S45_bc45__testmultiplegenomes.RAST.CDS.2395 or Serratia_liquefaciens_S45_bc45__testmultiplegenomes.RAST.CDS.3896.
- CTP + H+ + 1,2-diisoheptadecanoyl-sn-glycerol 3-phosphate (15-methyl-hexadecanoyl, iso-C17) => CDP-1,2-diisoheptadecanoylglycerol (15-methyl-hexadecanoyl, iso-C17) + Diphosphate in the cytosol. isoheptadecanoyl-phosphatidate cytidylyltransferase, encoded by Serratia_liquefaciens_S45_bc45__testmultiplegenomes.RAST.CDS.3027.
- 1,2-Diisohexadecanoyl-sn-glycerol + ATP => ADP + H+ + 1,2-diisohexadecanoyl-sn-glycerol 3-phosphate (14-methyl-pentadecanoyl, iso-C16) in the cytosol. isohexadecanoyl-Diacylglycerol kinase, encoded by Serratia_liquefaciens_S45_bc45__testmultiplegenomes.RAST.CDS.2395 or Serratia_liquefaciens_S45_bc45__testmultiplegenomes.RAST.CDS.3896.
- CTP + H+ + 1,2-diisohexadecanoyl-sn-glycerol 3-phosphate (14-methyl-pentadecanoyl, iso-C16) => CDP-1,2-diisohexadecanoylglycerol (14-methyl-pentadecanoyl, iso-C16) + Diphosphate in the cytosol. isohexadecanoyl-phosphatidate cytidylyltransferase, encoded by Serratia_liquefaciens_S45_bc45__testmultiplegenomes.RAST.CDS.3027.
- 1,2-Diisopentadecanoyl-sn-glycerol + ATP => ADP + H+ + 1,2-diisopentadecanoyl-sn-glycerol 3-phosphate (13-methyl-tetradecanoyl, iso-C15) in the cytosol. isopentadecanoyl-Diacylglycerol kinase, encoded by Serratia_liquefaciens_S45_bc45__testmultiplegenomes.RAST.CDS.2395 or Serratia_liquefaciens_S45_bc45__testmultiplegenomes.RAST.CDS.3896.
- CTP + H+ + 1,2-diisopentadecanoyl-sn-glycerol 3-phosphate (13-methyl-tetradecanoyl, iso-C15) => CDP-1,2-diisopentadecanoylglycerol (13-methyl-tetradecanoyl, iso-C15) + Diphosphate in the cytosol. isopentadecanoyl-phosphatidate cytidylyltransferase, encoded by Serratia_liquefaciens_S45_bc45__testmultiplegenomes.RAST.CDS.3027.
- 1,2-Diisotetradecanoyl-sn-glycerol + ATP => ADP + H+ + 1,2-diisotetradecanoyl-sn-glycerol 3-phosphate (12-methyl-tridecanoyl, iso-C14) in the cytosol. isotetradecanoyl-Diacylglycerol kinase, encoded by Serratia_liquefaciens_S45_bc45__testmultiplegenomes.RAST.CDS.2395 or Serratia_liquefaciens_S45_bc45__testmultiplegenomes.RAST.CDS.3896.
- CTP + H+ + 1,2-diisotetradecanoyl-sn-glycerol 3-phosphate (12-methyl-tridecanoyl, iso-C14) => CDP-1,2-diisotetradecanoylglycerol (12-methyl-tridecanoyl, iso-C14) + Diphosphate in the cytosol. isotetradecanoyl-phosphatidate cytidylyltransferase, encoded by Serratia_liquefaciens_S45_bc45__testmultiplegenomes.RAST.CDS.3027.
- 1-Acyl-sn-glycero-3-phosphoethanolamine (n-C12:0) + H2O => laurate + sn-Glycero-3-phosphoethanolamine + H+ in the cytosol. Lysophospholipase L1 (2-acylglycerophosphoethanolamine, n-C12:0), encoded by Serratia_liquefaciens_S45_bc45__testmultiplegenomes.RAST.CDS.1723.
- sn-Glycero-3-phosphoethanolamine + H2O => Ethanolamine + Glycerol 3-phosphate + H+ in the cytosol. Glycerophosphodiester phosphodiesterase (Glycerophosphoethanolamine) (EC 3.1.4.2, 3.1.4.46), encoded by Serratia_liquefaciens_S45_bc45__testmultiplegenomes.RAST.CDS.1674 or Serratia_liquefaciens_S45_bc45__testmultiplegenomes.RAST.CDS.955 or Serratia_liquefaciens_S45_bc45__testmultiplegenomes.RAST.CDS.1673.
- 1-Acyl-sn-glycero-3-phosphoethanolamine (n-C14:0) + H2O => sn-Glycero-3-phosphoethanolamine + H+ + tetradecanoate (n-C14:0) in the cytosol. Lysophospholipase L1 (2-acylglycerophosphoethanolamine, n-C14:0), encoded by Serratia_liquefaciens_S45_bc45__testmultiplegenomes.RAST.CDS.1723.
- 1-Acyl-sn-glycero-3-phosphoethanolamine (n-C14:1) + H2O => sn-Glycero-3-phosphoethanolamine + H+ + tetradecenoate (n-C14:1) in the cytosol. Lysophospholipase L1 (2-acylglycerophosphoethanolamine, n-C14:1), encoded by Serratia_liquefaciens_S45_bc45__testmultiplegenomes.RAST.CDS.1723.
- 1-Acyl-sn-glycero-3-phosphoethanolamine (n-C16:0) + H2O => sn-Glycero-3-phosphoethanolamine + H+ + Hexadecanoate (n-C16:0) in the cytosol. Lysophospholipase L1 (2-acylglycerophosphoethanolamine, n-C16:0), encoded by Serratia_liquefaciens_S45_bc45__testmultiplegenomes.RAST.CDS.1723.
- 1-Acyl-sn-glycero-3-phosphoethanolamine (n-C16:1) + H2O => sn-Glycero-3-phosphoethanolamine + H+ + Hexadecenoate (n-C16:1) in the cytosol. Lysophospholipase L1 (2-acylglycerophosphoethanolamine, n-C16:1), encoded by Serratia_liquefaciens_S45_bc45__testmultiplegenomes.RAST.CDS.1723.
- 1-Acyl-sn-glycero-3-phosphoglycerol (n-C12:0) + H2O => laurate + Glycerophosphoglycerol + H+ in the cytosol. Lysophospholipase L1 (2-acylglycerophosphoglycerol, n-C12:0), encoded by Serratia_liquefaciens_S45_bc45__testmultiplegenomes.RAST.CDS.1723.
- Glycerophosphoglycerol + H2O => Glycerol 3-phosphate + Glycerol + H+ in the cytosol. Glycerophosphodiester phosphodiesterase (Glycerophosphoglycerol) (EC 3.1.4.46), encoded by Serratia_liquefaciens_S45_bc45__testmultiplegenomes.RAST.CDS.955 or Serratia_liquefaciens_S45_bc45__testmultiplegenomes.RAST.CDS.1674 or Serratia_liquefaciens_S45_bc45__testmultiplegenomes.RAST.CDS.1673.
- 1-Acyl-sn-glycero-3-phosphoglycerol (n-C14:0) + H2O => Glycerophosphoglycerol + H+ + tetradecanoate (n-C14:0) in the cytosol. Lysophospholipase L1 (2-acylglycerophosphoglycerol, n-C14:0), encoded by Serratia_liquefaciens_S45_bc45__testmultiplegenomes.RAST.CDS.1723.
- 1-Acyl-sn-glycero-3-phosphoglycerol (n-C14:1) + H2O => Glycerophosphoglycerol + H+ + tetradecenoate (n-C14:1) in the cytosol. Lysophospholipase L1 (2-acylglycerophosphoglycerol, n-C14:1), encoded by Serratia_liquefaciens_S45_bc45__testmultiplegenomes.RAST.CDS.1723.
- 1-Acyl-sn-glycero-3-phosphoglycerol (n-C16:0) + H2O => Glycerophosphoglycerol + H+ + Hexadecanoate (n-C16:0) in the cytosol. Lysophospholipase L1 (2-acylglycerophosphoglycerol, n-C16:0), encoded by Serratia_liquefaciens_S45_bc45__testmultiplegenomes.RAST.CDS.1723.
- 1-Acyl-sn-glycero-3-phosphoglycerol (n-C16:1) + H2O => Glycerophosphoglycerol + H+ + Hexadecenoate (n-C16:1) in the cytosol. Lysophospholipase L1 (2-acylglycerophosphoglycerol, n-C16:1), encoded by Serratia_liquefaciens_S45_bc45__testmultiplegenomes.RAST.CDS.1723.
- 1-Acyl-sn-glycero-3-phosphoglycerol (n-C18:0) + H2O => Glycerophosphoglycerol + H+ + octadecanoate (n-C18:0) in the cytosol. Lysophospholipase L1 (2-acylglycerophosphoglycerol, n-C18:0), encoded by Serratia_liquefaciens_S45_bc45__testmultiplegenomes.RAST.CDS.1723.
- 1-Acyl-sn-glycero-3-phosphoglycerol (n-C18:1) + H2O => Glycerophosphoglycerol + H+ + octadecenoate (n-C18:1) in the cytosol. Lysophospholipase L1 (2-acylglycerophosphoglycerol, n-C18:1), encoded by Serratia_liquefaciens_S45_bc45__testmultiplegenomes.RAST.CDS.1723.
- 2-dodecanoyl-sn-glycerol 3-phosphate + H2O => laurate + Glycerol 3-phosphate + 2 H+ in the cytosol. Lysophospholipase L2 (2-acylglycerophosphotidate, n-C12:0) (EC 3.1.1.5), encoded by Serratia_liquefaciens_S45_bc45__testmultiplegenomes.RAST.CDS.1723.
- 2-tetradecanoyl-sn-glycerol 3-phosphate + H2O => Glycerol 3-phosphate + 2 H+ + tetradecanoate (n-C14:0) in the cytosol. Lysophospholipase L2 (2-acylglycerophosphotidate, n-C14:0) (EC 3.1.1.5), encoded by Serratia_liquefaciens_S45_bc45__testmultiplegenomes.RAST.CDS.1723.
- 2-tetradec-7-enoyl-sn-glycerol 3-phosphate + H2O => Glycerol 3-phosphate + 2 H+ + tetradecenoate (n-C14:1) in the cytosol. Lysophospholipase L2 (2-acylglycerophosphotidate, n-C14:1) (EC 3.1.1.5), encoded by Serratia_liquefaciens_S45_bc45__testmultiplegenomes.RAST.CDS.1723.
- 2-hexadecanoyl-sn-glycerol 3-phosphate + H2O => Glycerol 3-phosphate + 2 H+ + Hexadecanoate (n-C16:0) in the cytosol. Lysophospholipase L2 (2-acylglycerophosphotidate, n-C16:0) (EC 3.1.1.5), encoded by Serratia_liquefaciens_S45_bc45__testmultiplegenomes.RAST.CDS.1723.
- 2-hexadec-9-enoyl-sn-glycerol 3-phosphate + H2O => Glycerol 3-phosphate + 2 H+ + Hexadecenoate (n-C16:1) in the cytosol. Lysophospholipase L2 (2-acylglycerophosphotidate, n-C16:1), encoded by Serratia_liquefaciens_S45_bc45__testmultiplegenomes.RAST.CDS.1723.
- 2-octadec-11-enoyl-sn-glycerol 3-phosphate + H2O => Glycerol 3-phosphate + 2 H+ + octadecenoate (n-C18:1) in the cytosol. Lysophospholipase L2 (2-acylglycerophosphotidate, n-C18:1), encoded by Serratia_liquefaciens_S45_bc45__testmultiplegenomes.RAST.CDS.1723.
- 2-Acyl-sn-glycero-3-phosphoethanolamine (n-C12:0) + H2O => laurate + sn-Glycero-3-phosphoethanolamine + H+ in the cytosol. Lysophospholipase L2 (2-acylglycerophosphoethanolamine, n-C12:0), encoded by Serratia_liquefaciens_S45_bc45__testmultiplegenomes.RAST.CDS.1723.
- 2-Acyl-sn-glycero-3-phosphoethanolamine (n-C14:0) + H2O => sn-Glycero-3-phosphoethanolamine + H+ + tetradecanoate (n-C14:0) in the cytosol. Lysophospholipase L2 (2-acylglycerophosphoethanolamine, n-C14:0), encoded by Serratia_liquefaciens_S45_bc45__testmultiplegenomes.RAST.CDS.1723.
- 2-Acyl-sn-glycero-3-phosphoethanolamine (n-C14:1) + H2O => sn-Glycero-3-phosphoethanolamine + H+ + tetradecenoate (n-C14:1) in the cytosol. Lysophospholipase L2 (2-acylglycerophosphoethanolamine, n-C14:1), encoded by Serratia_liquefaciens_S45_bc45__testmultiplegenomes.RAST.CDS.1723.
- 2-Acyl-sn-glycero-3-phosphoethanolamine (n-C16:0) + H2O => sn-Glycero-3-phosphoethanolamine + H+ + Hexadecanoate (n-C16:0) in the cytosol. Lysophospholipase L2 (2-acylglycerophosphoethanolamine, n-C16:0) (EC 3.1.1.5), encoded by Serratia_liquefaciens_S45_bc45__testmultiplegenomes.RAST.CDS.1723.
- 2-Acyl-sn-glycero-3-phosphoethanolamine (n-C16:1) + H2O => sn-Glycero-3-phosphoethanolamine + H+ + Hexadecenoate (n-C16:1) in the cytosol. Lysophospholipase L2 (2-acylglycerophosphoethanolamine, n-C16:1), encoded by Serratia_liquefaciens_S45_bc45__testmultiplegenomes.RAST.CDS.1723.
- 2-Acyl-sn-glycero-3-phosphoethanolamine (n-C18:0) + H2O => sn-Glycero-3-phosphoethanolamine + H+ + octadecanoate (n-C18:0) in the cytosol. Lysophospholipase L2 (2-acylglycerophosphoethanolamine, n-C18:0) (EC 3.1.1.5), encoded by Serratia_liquefaciens_S45_bc45__testmultiplegenomes.RAST.CDS.1723.
- 2-Acyl-sn-glycero-3-phosphoethanolamine (n-C18:1) + H2O => sn-Glycero-3-phosphoethanolamine + H+ + octadecenoate (n-C18:1) in the cytosol. Lysophospholipase L2 (2-acylglycerophosphoethanolamine, n-C18:1), encoded by Serratia_liquefaciens_S45_bc45__testmultiplegenomes.RAST.CDS.1723.
- 2-Acyl-sn-glycero-3-phosphoglycerol (n-C12:0) + H2O => laurate + Glycerophosphoglycerol + H+ in the cytosol. Lysophospholipase L2 (2-acylglycerophosphoglycerol, n-C12:0), encoded by Serratia_liquefaciens_S45_bc45__testmultiplegenomes.RAST.CDS.1723.
- 2-Acyl-sn-glycero-3-phosphoglycerol (n-C14:0) + H2O => Glycerophosphoglycerol + H+ + tetradecanoate (n-C14:0) in the cytosol. Lysophospholipase L2 (2-acylglycerophosphoglycerol, n-C14:0), encoded by Serratia_liquefaciens_S45_bc45__testmultiplegenomes.RAST.CDS.1723.
- 2-Acyl-sn-glycero-3-phosphoglycerol (n-C14:1) + H2O => Glycerophosphoglycerol + H+ + tetradecenoate (n-C14:1) in the cytosol. Lysophospholipase L2 (2-acylglycerophosphoglycerol, n-C14:1), encoded by Serratia_liquefaciens_S45_bc45__testmultiplegenomes.RAST.CDS.1723.
- 2-Acyl-sn-glycero-3-phosphoglycerol (n-C16:0) + H2O => Glycerophosphoglycerol + H+ + Hexadecanoate (n-C16:0) in the cytosol. Lysophospholipase L2 (2-acylglycerophosphoglycerol, n-C16:0), encoded by Serratia_liquefaciens_S45_bc45__testmultiplegenomes.RAST.CDS.1723.
- 2-Acyl-sn-glycero-3-phosphoglycerol (n-C16:1) + H2O => Glycerophosphoglycerol + H+ + Hexadecenoate (n-C16:1) in the cytosol. Lysophospholipase L2 (2-acylglycerophosphoglycerol, n-C16:1), encoded by Serratia_liquefaciens_S45_bc45__testmultiplegenomes.RAST.CDS.1723.
- 2-Acyl-sn-glycero-3-phosphoglycerol (n-C18:0) + H2O => Glycerophosphoglycerol + H+ + octadecanoate (n-C18:0) in the cytosol. Lysophospholipase L2 (2-acylglycerophosphoglycerol, n-C18:0), encoded by Serratia_liquefaciens_S45_bc45__testmultiplegenomes.RAST.CDS.1723.
- 2-Acyl-sn-glycero-3-phosphoglycerol (n-C18:1) + H2O => Glycerophosphoglycerol + H+ + octadecenoate (n-C18:1) in the cytosol. Lysophospholipase L2 (2-acylglycerophosphoglycerol, n-C18:1), encoded by Serratia_liquefaciens_S45_bc45__testmultiplegenomes.RAST.CDS.1723.
- Acetoacetyl-ACP + CO2 + CoA => Acetyl-CoA + H+ + Malonyl-[acyl-carrier protein] in the cytosol. Malonyl-ACP synthase, encoded by Serratia_liquefaciens_S45_bc45__testmultiplegenomes.RAST.CDS.5273.

Subsystem: Glycerophospholipid metabolism